638_or_mb1_mdr_rdr_dp_mb2_lib_bz_fix (JorgeAEP/JorgeEspejel_MasterThesis): Cofactor and Prosthetic Group Metabolism
Organism: an organism or community that the file does not name
9 reactions and 9 genes.
The model file names no subsystems; reactions are grouped by the subsystem or pathway that their identifiers have in BiGG, VMH, KEGG or MetaCyc, so a group may be only a fragment of its pathway.

reaction | equation | compartment | EC | gene rule | PMID
Alkaline phosphatase (Dihydroneopterin) | 2-Amino-4-hydroxy-6-(erythro-1,2,3-trihydroxypropyl)dihydropteridine triphosphate + 3 H2O => Dihydroneopterin + 2 H+ + 3 Phosphate | cytosol | - | PIEJJB_02138 | -
6-hydroxymethyl-dihydropterin pyrophosphokinase | 6-hydroxymethyl dihydropterin + ATP => 6-hydroxymethyl-dihydropterin pyrophosphate + AMP + H+ | cytosol | - | PIEJJB_01381 | -
Nucleotide phosphatase | Nicotinate D-ribonucleoside + Phosphate <=> Nicotinate + Alpha-D-Ribose 1-phosphate + H+ | cytosol | - | - | -
Pantothenate synthase | Beta-Alanine + ATP + (R)-Pantoate => AMP + (R)-Pantothenate + Diphosphate + H+ | cytosol | - | PIEJJB_01376 | -
Staphyloferrin A Mediated Iron Acquisition | Iron (Fe3+) + Staphyloferrin A <=> Iron bound extracellular staphyloferrin A | extracellular space | - | PIEJJB_02477 and PIEJJB_02646 | -
Staphyloferrin B Mediated Iron Acquisition | Iron (Fe3+) + Staphyloferrin B <=> Iron bound extracellular staphyloferrin B | extracellular space | - | PIEJJB_02477 and PIEJJB_02646 | -
Hydrogen peroxide reductase (thioredoxin) | Hydrogen peroxide + Reduced thioredoxin => 2 H2O + Oxidized thioredoxin | cytosol | 1.11.1.15, 1.11.1.16 | PIEJJB_02203 or PIEJJB_03590 or (PIEJJB_02203 and PIEJJB_03596) or (PIEJJB_03590 and PIEJJB_03596) | -
GcvH-L complex ADP ribosylation | NAD+ + N-Lipoyl gcvh-L protein => Nicotinamide + N-Lipoyl ADP-ribose gcvh-L protein | cytosol | - | - | -
GcvH-L complex reverse ADP ribosylation | H2O + N-Lipoyl ADP-ribose gcvh-L protein => ADPribose + H+ + N-Lipoyl gcvh-L protein | cytosol | - | PIEJJB_02735 | -

Genes: PIEJJB_02138, PIEJJB_02735, PIEJJB_01381, PIEJJB_01376, PIEJJB_02477, PIEJJB_02646, PIEJJB_02203, PIEJJB_03590, PIEJJB_03596